One subsystem of Path2Models BMID000000140376, a genome-scale metabolic model of Rickettsia rickettsii str. Arizona: 2 reactions and 3 genes.
The model assigns no subsystems; reactions are grouped by the KEGG pathway of their KEGG reaction, so a group may be only a fragment of its pathway. Arrows are two-way because the pipeline did not curate directions.

1. (R)-3-Hydroxybutanoate:NAD+ oxidoreductase, EC 1.1.1.30
   (R)-3-hydroxybutanoate + NAD(+) <-> H(+) + NADH(2-) + acetoacetate  (intracellular)
   Genes: RPO_07530
   KEGG R01361

2. succinyl-CoA:acetoacetate CoA-transferase, EC 2.8.3.5
   acetoacetate + succinyl-CoA(5-) <-> acetoacetyl-CoA(4-) + succinate(2-)  (intracellular)
   Genes: RPO_05055 or RPO_05060
   KEGG R00410

Subsystem: Synthesis and degradation of ketone bodies